One subsystem of Faecimonas_sp017886705_corn_gapFilled_adapted (ParkinsonLab/Chicken_microbiome), a genome-scale metabolic model of an organism or community that the file does not name: 6 reactions and 2 genes.

- NAD + Lithocholate ⇌ H+ + NADH + 3-Oxo-5beta-cholanate in the cytosol. 3alpha-Hydroxy-5beta-cholanate:NAD+ oxidoreductase (EC 1.1.1.52), encoded by k141_213_40084_41646.
- NAD + Cholate ⇌ H+ + NADH + (5beta,7alpha,12alpha)-7,12-dihydroxy-3-oxocholan-24-oate in the cytosol. 3,7,12-trioxo-5beta-cholanate dehydrogenase (EC 1.1.1.52), encoded by k141_213_40084_41646.
- H+ + NADH + 12-alpha-hydroxy-3 oxochol-4-enoate → NAD + (5beta,12alpha)-12-hydroxy-3-oxocholan-24-oate in the cytosol. rxn43871_c0 (EC 1.3.1.114), encoded by k141_213_38930_40066.
- NAD + Deoxycholate ⇌ H+ + NADH + (5beta,12alpha)-12-hydroxy-3-oxocholan-24-oate in the cytosol. 3alpha-hydroxycholanate dehydrogenase (NAD+) utilizing DCA (EC 1.1.1.52), encoded by k141_213_40084_41646.
- NAD [cytosol] + Cholate [extracellular space] ⇌ H+ [cytosol] + NADH [cytosol] + (5beta,7alpha,12alpha)-7,12-dihydroxy-3-oxocholan-24-oate [extracellular space]. 3-alpha hydroxysteroid dehydrogenase, NAD+ dependent (EC 1.1.1.52), encoded by k141_213_40084_41646.
- H+ + NADH + 3-oxochol-4-en-24-oate-c0 → NAD + 3-Oxo-5beta-cholanate in the cytosol. 3-dehydro-bile acid Δ4,6-reductase (EC 1.3.1.114), encoded by k141_213_38930_40066.

Genes: k141_213_40084_41646, k141_213_38930_40066

Subsystem: BAI-PWY